SRR9205684.asm1 (Gibbons-Lab/2021_microbiome_course_data): Sulfur metabolism
Organism: an organism or community that the file does not name
5 reactions and 3 genes.
The model file names no subsystems; reactions are grouped by the subsystem or pathway that their identifiers have in BiGG, VMH, KEGG or MetaCyc, so a group may be only a fragment of its pathway.

- Adenosine 5'-phosphosulfate + Reduced thioredoxin => AMP + 2 H+ + Sulfite + Oxidized thioredoxin in the cytosol. Adenosine 5'-phosphosulfate reductase; (EC 1.8.4.10), encoded by k141_131_148 or k141_47_71.
- Reduced FMN + O2 + Taurine => Aminoacetaldehyde + FMN C17H19N4O9P + H2O + H+ + Sulfite in the cytosol. FMNH2 dependent monooxygenase, no gene assigned.
- Aminoacetaldehyde + H2O + NAD+ <=> Glycine + 2 H+ + NADH in the cytosol. Aminoacetaldehyde oxidation, no gene assigned.
- Methanethiol + 3 H2O + 3 NADP+ <=> 4 H+ + Methanesulfonate + 3 NADPH in the cytosol. Metanesulfonate reductase  NADPH2 (EC 1.8.2.2), no gene assigned.
- 2 H+ [periplasm] + 3 Menaquinol 8 [cytosol] + Sulfite [periplasm] => 3 H2O [periplasm] + Hydrogen sulfide [periplasm] + 3 Menaquinone 8 [cytosol]. Sulfite reductase (menaquinol) periplasmic, encoded by k141_47_262.

Genes: k141_131_148, k141_47_71, k141_47_262